Pathway: Lysine degradation - Acinetobacter baumannii ACICU
KEGG pathway abc00310
Organism: Acinetobacter baumannii ACICU (Prokaryotes > Bacteria > other Gammaproteobacteria > Acinetobacter)
The steps and any description are KEGG's general ones. This genome's genes are matched to them by orthology.
Class: Metabolism > Amino acid metabolism

Reactions
- 5-Oxopentanoate <=> Glutarate. 5-Oxopentanoate + NAD+ + H2O <=> Glutarate + NADH + H+ (R02401, EC 1.2.1.20). Catalysed by succinate-semialdehyde dehydrogenase / glutarate-semialdehyde dehydrogenase: ACICU_01368, ACICU_03476, ACICU_00806, ACICU_01369.
- Glutarate => Glutaryl-CoA. Glutarate + Succinyl-CoA <=> Glutaryl-CoA + Succinate (R13035, EC 2.8.3.-). Catalysed by glutaryl-CoA transferase: ACICU_01384, ACICU_00664.
- Glutaryl-CoA => Crotonoyl-CoA. Glutaryl-CoA + Electron-transferring flavoprotein <=> Crotonoyl-CoA + Reduced electron-transferring flavoprotein + CO2 (R02488, EC 1.3.8.6). Catalysed by glutaryl-CoA dehydrogenase: ACICU_00662.
- Crotonoyl-CoA => (S)-3-Hydroxybutanoyl-CoA. (S)-3-Hydroxybutanoyl-CoA <=> Crotonoyl-CoA + H2O (R03026, EC 4.2.1.17). Catalysed by enoyl-CoA hydratase: ACICU_01341, ACICU_00133, ACICU_01394; 3-hydroxyacyl-CoA dehydrogenase / enoyl-CoA hydratase / 3-hydroxybutyryl-CoA epimerase: ACICU_03101; 3-hydroxyacyl-CoA dehydrogenase / enoyl-CoA hydratase / 3-hydroxybutyryl-CoA epimerase / enoyl-CoA isomerase: ACICU_00322.
- (S)-3-Hydroxybutanoyl-CoA <=> Acetoacetyl-CoA. (S)-3-Hydroxybutanoyl-CoA + NAD+ <=> Acetoacetyl-CoA + NADH + H+ (R01975, EC 1.1.1.35). Catalysed by 3-hydroxyacyl-CoA dehydrogenase / enoyl-CoA hydratase / 3-hydroxybutyryl-CoA epimerase: ACICU_03101; 3-hydroxyacyl-CoA dehydrogenase / enoyl-CoA hydratase / 3-hydroxybutyryl-CoA epimerase / enoyl-CoA isomerase: ACICU_00322.
- Acetoacetyl-CoA => Acetyl-CoA. 2 Acetyl-CoA <=> CoA + Acetoacetyl-CoA (R00238, EC 2.3.1.9). Catalysed by acetyl-CoA C-acetyltransferase: ACICU_03100, ACICU_01767, ACICU_03091, ACICU_02254.
- L-Lysine <=> D-Lysine (R00460, EC 5.1.1.10). Catalysed by amino-acid racemase: ACICU_02402.
- [Dihydrolipoyllysine-residue succinyltransferase] S-glutaryldihydrolipoyllysine => Glutaryl-CoA. Glutaryl-CoA + Enzyme N6-(dihydrolipoyl)lysine <=> CoA + [Dihydrolipoyllysine-residue succinyltransferase] S-glutaryldihydrolipoyllysine (R02571, EC 2.3.1.61). Catalysed by 2-oxoglutarate dehydrogenase E2 component (dihydrolipoamide succinyltransferase): ACICU_02954.
- Enzyme N6-(dihydrolipoyl)lysine => Enzyme N6-(lipoyl)lysine. Enzyme N6-(dihydrolipoyl)lysine + NAD+ <=> Enzyme N6-(lipoyl)lysine + NADH + H+ (R07618, EC 1.8.1.4). Catalysed by dihydrolipoyl dehydrogenase: ACICU_03185, ACICU_02953, ACICU_01738.
- 4-Trimethylammoniobutanal => 4-Trimethylammoniobutanoate. 4-Trimethylammoniobutanal + NAD+ + H2O <=> 4-Trimethylammoniobutanoate + NADH + H+ (R03283, EC 1.2.1.3). Catalysed by aldehyde dehydrogenase (NAD+): ACICU_02609.
